PEP-dependent transporter in an organism or community that the file does not name
Subsystem of P1_D10 (Mvgnu/glyclact), a genome-scale metabolic model of an organism or community that the file does not name. It holds 4 reactions and 6 genes.
The model file names no subsystems; reactions are grouped by the subsystem or pathway that their identifiers have in BiGG, VMH, KEGG or MetaCyc, so a group may be only a fragment of its pathway.

- Cellobiose [extracellular space] + 2 H+ [cytosol] + Phosphoenolpyruvate [cytosol] => Cellobiose 6 phosphate C12H21O14P [cytosol] + Pyruvate [cytosol]. CELLBpts_2, encoded by AAFPMBHG_00683 or AAFPMBHG_00903 or AAFPMBHG_02387.
- Alpha D-glucose [extracellular space] + Phosphoenolpyruvate [cytosol] => Alpha-D-glucose 6 phosphate [cytosol] + Pyruvate [cytosol]. GLCADpts, encoded by AAFPMBHG_04745.
- Phosphoenolpyruvate [cytosol] + D-Sorbitol [extracellular space] => Pyruvate [cytosol] + D-Sorbitol 6-phosphate [cytosol]. D-sorbitol transport via PEP:Pyr PTS, encoded by AAFPMBHG_03140 or AAFPMBHG_04586.
- H2O [cytosol] + Phosphoenolpyruvate [cytosol] + UDP-N-acetyl-3-O-(1-carboxyvinyl)-D-glucosamine [extracellular space] => 3 H+ [cytosol] + Phosphate [cytosol] + Pyruvate [cytosol] + UDP-N-acetyl-3-O-(1-carboxyvinyl)-D-glucosamine [cytosol]. UACCpts, no gene assigned.